mko_3212model (xinlia/BuildGEM): Tyrosine, Tryptophan, and Phenylalanine Metabolism
Organism: Methylomonas koyamae
19 reactions.
The model file names no subsystems; reactions are grouped by the subsystem or pathway that their identifiers have in BiGG, VMH, KEGG or MetaCyc, so a group may be only a fragment of its pathway.

reaction | equation | compartment | EC | gene rule | PMID
Tyrosine transaminase | 2-Oxoglutarate + L-Tyrosine -> 3-(4-Hydroxyphenyl)pyruvate + L-Glutamate | cytosol | 2.6.1.1, 2.6.1.5, 2.6.1.57, 2.6.1.9 | - | -
3-deoxy-D-arabino-heptulosonate 7-phosphate synthetase | D-Erythrose 4-phosphate + H2O + Phosphoenolpyruvate -> 2-Dehydro-3-deoxy-D-arabino-heptonate 7-phosphate + Phosphate | cytosol | 2.5.1.54 | - | -
3-dehydroquinate synthase | 2-Dehydro-3-deoxy-D-arabino-heptonate 7-phosphate -> 3-Dehydroquinate + Phosphate | cytosol | 4.2.3.4 | - | -
3-dehydroquinate dehydratase, irreversible | 3-Dehydroquinate -> 3-Dehydroshikimate + H2O | cytosol | 4.2.1.10 | - | -
Shikimate dehydrogenase | 3-Dehydroshikimate + H+ + NADPH -> Shikimate + NADP+ | cytosol | 1.1.1.25, 1.1.1.282 | - | -
Shikimate kinase | ATP C10H12N5O13P3 + Shikimate -> ADP C10H12N5O10P2 + H+ + Shikimate 5-phosphate | cytosol | 2.7.1.71 | - | -
3-phosphoshikimate 1-carboxyvinyltransferase | Shikimate 5-phosphate + Phosphoenolpyruvate -> 5-O-(1-Carboxyvinyl)-3-phosphoshikimate + Phosphate | cytosol | 2.5.1.19 | - | -
Chorismate synthase | 5-O-(1-Carboxyvinyl)-3-phosphoshikimate -> Chorismate + Phosphate | cytosol | 4.2.3.5 | - | -
Chorismate mutase | Chorismate -> Prephenate | cytosol | 5.4.99.5 | - | -
Prephenate dehydratase | Prephenate + H+ -> Phenylpyruvate + CO2 + H2O | cytosol | 4.2.1.51, 4.2.1.91 | - | -
Prephenate dehydrogenase | NAD+ + Prephenate -> 3-(4-Hydroxyphenyl)pyruvate + CO2 + NADH | cytosol | 1.3.1.12 | - | -
Anthranilate synthase | Chorismate + L-Glutamine -> Anthranilate + L-Glutamate + H+ + Pyruvate | cytosol | 4.1.3.27 | - | -
Anthranilate phosphoribosyltransferase | Anthranilate + 5-Phospho-alpha-D-ribose 1-diphosphate -> N-(5-Phospho-D-ribosyl)anthranilate + Diphosphate | cytosol | 2.4.2.18 | - | -
Phosphoribosylanthranilate isomerase (irreversible) | N-(5-Phospho-D-ribosyl)anthranilate -> 1-(2-Carboxyphenylamino)-1-deoxy-D-ribulose 5-phosphate | cytosol | 5.3.1.24 | - | -
Indole-3-glycerol-phosphate synthase | 1-(2-Carboxyphenylamino)-1-deoxy-D-ribulose 5-phosphate + H+ -> C'-(3-Indolyl)-glycerol 3-phosphate + CO2 + H2O | cytosol | 4.1.1.48 | - | -
Tryptophan synthase (indoleglycerol phosphate) | C'-(3-Indolyl)-glycerol 3-phosphate -> Glyceraldehyde 3-phosphate + Indole | cytosol | 4.1.2.8, 4.2.1.20 | - | -
Tryptophan synthase (indole) | Indole + L-Serine -> L-Tryptophan + H2O | cytosol | 4.2.1.122, 4.2.1.20 | - | -
Tryptophan synthase (indoleglycerol phosphate) | C'-(3-Indolyl)-glycerol 3-phosphate + L-Serine -> Glyceraldehyde 3-phosphate + H2O + L-Tryptophan | cytosol | 4.2.1.20 | - | -
Phenylalanine transaminase | 2-Oxoglutarate + L-Phenylalanine -> L-Glutamate + Phenylpyruvate | cytosol | 2.6.1.1, 2.6.1.5, 2.6.1.57, 2.6.1.9 | - | -